One subsystem of NT5023 (franciscozorrilla/melanie_screen_GEMs), a genome-scale metabolic model of an organism or community that the file does not name: 14 reactions and 9 genes.
The model file names no subsystems; reactions are grouped by the subsystem or pathway that their identifiers have in BiGG, VMH, KEGG or MetaCyc, so a group may be only a fragment of its pathway.

1. Folate reductase, EC 1.5.1.3
   NADPH + Folate -> 7,8-Dihydrofolate + NADP+  (cytosol)
   Genes: LR134354_1_2198

2. Formate-tetrahydrofolate ligase, EC 6.3.4.3
   ATP + Formate + 5,6,7,8-Tetrahydrofolate -> 10-Formyltetrahydrofolate + ADP + Phosphate  (cytosol)
   Genes: LR134354_1_178

3. Methenyltetrahydrofolate cyclohydrolase, EC 3.5.4.9
   H2O + 5,10-Methenyltetrahydrofolate <-> 10-Formyltetrahydrofolate + H+  (cytosol)
   Genes: LR134354_1_178 or LR134354_1_1806

4. Glycolaldehyde dehydrogenase, EC 1.2.1.21
   Glycolaldehyde + H2O + NAD+ -> Glycolate + 2 H+ + NADH  (cytosol)

5. Glycine Cleavage System, EC 2.1.2.10
   Glycine + NAD+ + 5,6,7,8-Tetrahydrofolate -> CO2 + 5,10-Methylenetetrahydrofolate + NADH + Ammonium  (cytosol)
   Genes: LR134354_1_1953 or LR134354_1_2135

6. Methylenetetrahydrofolate dehydrogenase (NADP), EC 1.5.1.5
   5,10-Methylenetetrahydrofolate + NADP+ <-> 5,10-Methenyltetrahydrofolate + NADPH  (cytosol)
   Genes: LR134354_1_1806

7. Tetrahydrofolate aminomethyltransferase, EC 2.1.2.10
   H2O + 5,10-Methenyltetrahydrofolate -> 5-Formyltetrahydrofolate + H+  (cytosol)

8. 5 formethyltetrahydrofolate cyclo ligase, EC 6.3.3.2
   5-Formyltetrahydrofolate + ATP -> ADP + 5,10-Methenyltetrahydrofolate + Phosphate  (cytosol)
   Genes: LR134354_1_2319

9. Methylenetetrahydrofolate dehydrogenase  NAD, EC 1.5.1.15
   5,10-Methylenetetrahydrofolate + NAD+ -> 5,10-Methenyltetrahydrofolate + NADH  (cytosol)
   Genes: LR134354_1_1806

10. 5,10-methylenetetrahydrofolate reductase (NADH), EC 1.5.1.20
   2 H+ + 5,10-Methylenetetrahydrofolate + NADH -> 5-Methyltetrahydrofolate + NAD+  (cytosol)
   Genes: LR134354_1_1486

11. 5,10-methylenetetrahydrofolate reductase (NADH), EC 1.5.1.20
   H+ + 5,10-Methylenetetrahydrofolate + NADH -> 5-Methyltetrahydrofolate + NAD+  (cytosol)
   Genes: LR134354_1_1486

12. 5 10 methylenetetrahydrofolatereductase  NADPH, EC 1.5.1.20
   2 H+ + 5,10-Methylenetetrahydrofolate + NADPH -> 5-Methyltetrahydrofolate + NADP+  (cytosol)
   Genes: LR134354_1_1486

13. 2-amino-4-hydroxy-6-hydroxymethyldihydropteridine diphosphokinase
   ATP + 2 Amino 4 hydroxy 6 hydroxymethyl 7 8 dihydropteridine -> AMP + H+ + 2 Amino 4 hydroxy 6 hydroxymethyl 7 8 dihydropteridine diphosphate C7H8N5O8P2  (cytosol)
   Genes: LR134354_1_548

14. Dihydropteroate synthase, EC 2.5.1.15
   4-Aminobenzoate + 2 Amino 4 hydroxy 6 hydroxymethyl 7 8 dihydropteridine diphosphate C7H8N5O8P2 -> Dihydropteroate + Diphosphate  (cytosol)
   Genes: LR134354_1_547

Genes: LR134354_1_547, LR134354_1_2198, LR134354_1_2319, LR134354_1_178, LR134354_1_1953, LR134354_1_2135, LR134354_1_548, LR134354_1_1806, LR134354_1_1486

Subsystem: Folate Metabolism